Terpenoid backbone biosynthesis in an organism or community that the file does not name
Subsystem of iCS1224 (CarolinSchulte/Rlv3481-lifestyles), a genome-scale metabolic model of an organism or community that the file does not name. It holds 10 reactions and 7 genes.
The model file names no subsystems; reactions are grouped by the subsystem or pathway that their identifiers have in BiGG, VMH, KEGG or MetaCyc, so a group may be only a fragment of its pathway.

1. 1-deoxy-D-xylulose 5-phosphate reductoisomerase (rxn03958), EC 1.1.1.267
   NADPH + H+ + 1-deoxy-D-xylulose5-phosphate => NADP + 2-C-methyl-D-erythritol4-phosphate  (cytosol_0)
   Genes: RL_RS22555
   Note: Gene required for growth on minimal media

2. MEP cytidylyltransferase (rxn03907), EC 2.7.7.60
   CTP + H+ + 2-C-methyl-D-erythritol4-phosphate => PPi + 4--cytidine5-diphospho-2-C-methyl-D-erythritol  (cytosol_0)
   Genes: RL_RS11670
   Note: Gene required for growth on minimal media

3. CDP-ME kinase (rxn03908), EC 2.7.1.148
   ATP + 4--cytidine5-diphospho-2-C-methyl-D-erythritol => ADP + H+ + 2-phospho-4--cytidine5-diphospho-2-C-methyl-D-erythritol  (cytosol_0)
   Genes: RL_RS04875
   Note: Gene required for growth on minimal media

4. MECDP-synthase (rxn03910), EC 4.6.1.12
   2-phospho-4--cytidine5-diphospho-2-C-methyl-D-erythritol => CMP + 2-C-methyl-D-erythritol2-4-cyclodiphosphate  (cytosol_0)
   Genes: RL_RS11670
   Note: Gene required for growth on minimal media

5. isopentenyl diphosphate oxidoreductase (rxn04113), EC 1.17.1.2
   NADPH + H+ + 1-Hydroxy-2-methyl-2-butenyl 4-diphosphate => H2O + NADP + Isopentenyldiphosphate  (cytosol_0)
   Genes: RL_RS05350
   Note: Gene required for growth on minimal media

6. Undecaprenyl diphosphate synthase (rxn09345), EC 2.5.1.31
   8 Isopentenyldiphosphate + Farnesyldiphosphate => 8 PPi + Bactoprenyl diphosphate  (cytosol_0)
   Genes: RL_RS11525
   Note: Gene required for growth on minimal media

7. Dimethylallyl-diphosphate:isopentenyl-diphosphate (rxn01213), EC 2.5.1.1
   Isopentenyldiphosphate + DMAPP => PPi + Geranyldiphosphate  (cytosol_0)
   Genes: RL_RS23835 or unknown gene
   Note: Gene non-essential for growth on minimal media with succinate

8. Geranyl-diphosphate:isopentenyl-diphosphate geranyltrans-transferase (rxn01466), EC 2.5.1.10
   Isopentenyldiphosphate + Geranyldiphosphate => PPi + Farnesyldiphosphate  (cytosol_0)
   Genes: RL_RS23835 or unknown gene
   Note: Gene non-essential for growth on minimal media with succinate

9. trans,trans-Farnesyl-diphosphate:isopentenyl-diphosphate (rxn01486), EC 2.5.1.29
   Isopentenyldiphosphate + Farnesyldiphosphate => PPi + Geranylgeranyl diphosphate  (cytosol_0)
   Genes: RL_RS10675
   Note: Gene required for growth on minimal media

10. 1-hydroxy-2-methyl-2-(E)-butenyl 4-diphosphate reductase (dmpp) (rxn08352), EC 1.17.1.2
   NADH + H+ + 1-Hydroxy-2-methyl-2-butenyl 4-diphosphate => H2O + NAD + DMAPP  (cytosol_0)
   Genes: RL_RS05350
   Note: Gene required for growth on minimal media

Genes: RL_RS11525, RL_RS23835, RL_RS10675, RL_RS11670, RL_RS04875, RL_RS22555, RL_RS05350